AGORA2 Staphylococcus aureus M0660: Pentose phosphate pathway
Organism: Staphylococcus aureus M0660
20 reactions and 19 genes.

1. Deoxyribokinase, EC 2.7.1.15
   ATP + 2-deoxy-D-ribose => 2-deoxy-D-ribose 5-phosphate(2-) + ADP + H+  (cytosol)
   Genes: B458_RS13855

2. 2-Deoxy-D-ribose-5-phosphate acetaldehyde-lyase, EC 4.1.2.4
   2-deoxy-D-ribose 5-phosphate(2-) <=> Acetaldehyde + Glyceraldehyde 3-phosphate  (cytosol)
   Genes: B458_RS13400 or B458_RS07445

3. Transaldolase, EC 2.2.1.2
   Glyceraldehyde 3-phosphate + Sedoheptulose 7-phosphate <=> D-Erythrose 4-phosphate + D-Fructose 6-phosphate  (cytosol)
   Genes: 1213722.3.2339_41.peg

4. Sedoheptulose 1,7-bisphosphate D-glyceraldehyde-3-phosphate-lyase, EC 4.1.2.13
   Sedoheptulose 1,7-bisphosphate <=> Dihydroxyacetone phosphate + D-Erythrose 4-phosphate  (cytosol)
   Genes: B458_RS13340 or B458_RS06285

5. Transketolase, EC 2.2.1.1
   D-Erythrose 4-phosphate + D-xylulose 5-phosphate(2-) <=> D-Fructose 6-phosphate + Glyceraldehyde 3-phosphate  (cytosol)
   Genes: 1213722.3.1858_42.peg

6. Transketolase, EC 2.2.1.1
   alpha-D-Ribose 5-phosphate + D-xylulose 5-phosphate(2-) <=> Glyceraldehyde 3-phosphate + Sedoheptulose 7-phosphate  (cytosol)
   Genes: 1213722.3.1858_42.peg

7. ATPSedoheptulose 7-phosphate 1-phosphotransferase, EC 2.7.1.11
   ATP + Sedoheptulose 7-phosphate => ADP + H+ + Sedoheptulose 1,7-bisphosphate  (cytosol)
   Genes: B458_RS11025

8. 2-Deoxy-D-Ribose 1-Phosphate 1, 5-Phosphomutase Ec:5.4.2.7
   2-Deoxy-D-ribose 1-phosphate <=> 2-deoxy-D-ribose 5-phosphate(2-)  (cytosol)
   Genes: B458_RS07450

9. glucose 6-phosphate dehydrogenase
   D-Glucose 6-phosphate + NADP+ => 6-phospho-D-glucono-1,5-lactone + H+ + NADPH  (cytosol)
   Genes: B458_RS10120

10. 6-Phosphogluconolactonase, EC 3.1.1.31
   6-phospho-D-glucono-1,5-lactone + H2O => 6-Phospho-D-gluconate + H+  (cytosol)
   Genes: 1213722.3.2498_32.peg

11. Phosphogluconate Dehydrogenase, EC 1.1.1.351, 1.1.1.44
   6-Phospho-D-gluconate + NADP+ => CO2 + NADPH + D-ribulose 5-phosphate(2-)  (cytosol)
   Genes: 1213722.3.2082_18.peg

12. Ribulose 5-Phosphate 3-Epimerase, EC 5.1.3.1
   D-ribulose 5-phosphate(2-) <=> D-xylulose 5-phosphate(2-)  (cytosol)
   Genes: B458_RS08455

13. Ribose-5-Phosphate Isomerase, EC 5.3.1.6
   alpha-D-Ribose 5-phosphate <=> D-ribulose 5-phosphate(2-)  (cytosol)
   Genes: B458_RS04965

14. gluconokinase, EC 2.7.1.12
   ATP + D-gluconate => 6-Phospho-D-gluconate + ADP + H+  (cytosol)
   Genes: B458_RS05785

15. Phosphopentomutase, EC 5.4.2.-, 5.4.2.2, 5.4.2.7
   alpha-D-Ribose 1-phosphate <=> alpha-D-Ribose 5-phosphate  (cytosol)
   Genes: B458_RS07450

16. Phosphoribosylpyrophosphate Synthetase, EC 2.7.6.1
   ATP + alpha-D-Ribose 5-phosphate <=> AMP + H+ + 5-Phospho-alpha-D-ribose 1-diphosphate  (cytosol)
   Genes: B458_RS14865

17. Ribokinase, EC 2.7.1.15
   ATP + D-ribose => ADP + H+ + alpha-D-Ribose 5-phosphate  (cytosol)
   Genes: B458_RS13855

18. D-Ribulokinase, EC 2.7.1.47
   ATP + D-ribulose => ADP + H+ + D-ribulose 5-phosphate(2-)  (cytosol)
   Genes: B458_RS15205

19. L-ribulokinase (L-ribulose), EC 2.7.1.16
   ATP + L-Ribulose => ADP + H+ + L-Ribulose 5-phosphate  (cytosol)
   Genes: B458_RS15205

20. Xylitol Dehydrogenase (D-Xyulose-Forming), EC 1.1.1.9
   NAD+ + xylitol <=> H+ + NADH + D-xylulose  (cytosol)
   Genes: B458_RS13775 or B458_RS13795

Genes: B458_RS13855, B458_RS13400, B458_RS07445, B458_RS13340, B458_RS06285, B458_RS10120, 1213722.3.2082_18.peg, B458_RS05785, B458_RS11025, 1213722.3.2498_32.peg, B458_RS07450, B458_RS14865, B458_RS15205, B458_RS08455, B458_RS04965, 1213722.3.2339_41.peg, 1213722.3.1858_42.peg, B458_RS13775, B458_RS13795